Pyruvate metabolism - Campylobacter coli OR12
KEGG pathway ccoo00620
Organism: Campylobacter coli OR12 (Prokaryotes > Bacteria > Campylobacterota > Campylobacter)
Projected from a reference pathway through KEGG orthologs, so not all of it need apply to this organism.
Class: Metabolism > Carbohydrate metabolism

## Phosphate acetyltransferase-acetate kinase pathway, acetyl-CoA => acetate (module M00579, complete in this genome)
(1) Acetyl-CoA <=> Acetyl phosphate. Acetyl-CoA + Orthophosphate <=> CoA + Acetyl phosphate (R00230, EC 2.3.1.8). Catalysed by phosphate acetyltransferase: pta (ATE51_02244).
(2) Acetyl phosphate <=> Acetate. ATP + Acetate <=> ADP + Acetyl phosphate (R00315, EC 2.7.2.1). Catalysed by acetate kinase: ackA (ATE51_02242).

## Further reactions
* Pyruvate <=> Acetyl-CoA. 2 Reduced ferredoxin + Acetyl-CoA + CO2 + 2 H+ <=> 2 Oxidized ferredoxin + Pyruvate + CoA (R01196, EC 1.2.7.1, 1.2.7.11). Catalysed by 2-oxoglutarate/2-oxoacid ferredoxin oxidoreductase subunit alpha: korA (ATE51_03136); 2-oxoglutarate/2-oxoacid ferredoxin oxidoreductase subunit beta: korB (ATE51_03134); pyruvate-ferredoxin/flavodoxin oxidoreductase: nifJ (ATE51_00620).
* Pyruvate <=> Acetyl-CoA. Pyruvate + CoA + Oxidized flavodoxin <=> Acetyl-CoA + CO2 + Reduced flavodoxin (R10866, EC 1.2.8.1). Catalysed by pyruvate-ferredoxin/flavodoxin oxidoreductase: nifJ.
* (S)-Malate <=> Pyruvate + CO2. (S)-Malate + NADP+ <=> Pyruvate + CO2 + NADPH + H+ (R00216, EC 1.1.1.40). Catalysed by malate dehydrogenase (oxaloacetate-decarboxylating)(NADP+): maeB (ATE51_00990).
* Oxaloacetate <=> (S)-Malate. (S)-Malate + NAD+ <=> Oxaloacetate + NADH + H+ (R00342, EC 1.1.1.37). Catalysed by malate dehydrogenase: mdh (ATE51_03144).
* Phosphoenolpyruvate => Pyruvate. ATP + Pyruvate <=> ADP + Phosphoenolpyruvate (R00200, EC 2.7.1.40). Catalysed by pyruvate kinase: pyk (ATE51_03430).
* Acetate <=> Acetyl adenylate. ATP + Acetate <=> Diphosphate + Acetyl adenylate (R00316, EC 6.2.1.1). Catalysed by acetyl-CoA synthetase: acsA_1 (ATE51_00500).
* Acetyl adenylate <=> Acetyl-CoA. Acetyl adenylate + CoA <=> AMP + Acetyl-CoA (R00236, EC 6.2.1.1). Catalysed by acetyl-CoA synthetase: acsA_1.
* Pyruvate => Oxaloacetate. ATP + Pyruvate + HCO3- <=> ADP + Orthophosphate + Oxaloacetate (R00344, EC 6.4.1.1). Catalysed by pyruvate carboxylase subunit A: cfiB (ATE51_01546); pyruvate carboxylase subunit B: cfiA (ATE51_01684).
* Acetyl-CoA => Malonyl-CoA. ATP + Acetyl-CoA + HCO3- <=> ADP + Orthophosphate + Malonyl-CoA (R00742, EC 6.4.1.2). Catalysed by acetyl-CoA carboxylase, biotin carboxylase subunit: accC (ATE51_00984); acetyl-CoA carboxylase carboxyl transferase subunit alpha: accA (ATE51_03332); acetyl-CoA carboxylase carboxyl transferase subunit beta: accD (ATE51_04208); acetyl-CoA carboxylase biotin carboxyl carrier protein: accB (ATE51_00982).
* Acetyl-CoA => alpha-Isopropylmalate. alpha-Isopropylmalate + CoA <=> Acetyl-CoA + 3-Methyl-2-oxobutanoic acid + H2O (R01213, EC 2.3.3.13). Catalysed by 2-isopropylmalate synthase: ATE51_03120, leuA (ATE51_04390).
* Oxaloacetate <=> Phosphoenolpyruvate. ATP + Oxaloacetate <=> ADP + Phosphoenolpyruvate + CO2 (R00341, EC 4.1.1.49). Catalysed by phosphoenolpyruvate carboxykinase (ATP): pckA (ATE51_01686).
* Phosphoenolpyruvate => Pyruvate. Nucleoside triphosphate + Pyruvate <=> NDP + Phosphoenolpyruvate (R02320, EC 2.7.1.40). Catalysed by pyruvate kinase: pyk.
* (S)-Malate <=> Fumarate. (S)-Malate <=> Fumarate + H2O (R01082, EC 4.2.1.2). Catalysed by fumarate hydratase, class II: fumC (ATE51_00832).
* Fumarate => Succinate. Quinone + Succinate <=> Hydroquinone + Fumarate (R02164, EC 1.3.5.1). Catalysed by succinate dehydrogenase flavoprotein subunit: frdA (ATE51_03396); succinate dehydrogenase iron-sulfur subunit: frdB (ATE51_03394); succinate dehydrogenase subunit C: frdC (ATE51_03398).
* (S)-Malate <=> Oxaloacetate. (S)-Malate + FAD <=> Oxaloacetate + FADH2 (R01257, EC 1.1.5.4). Catalysed by malate dehydrogenase (quinone): mqo (ATE51_03428).
* (S)-Lactate <=> Pyruvate. (S)-Lactate + NAD+ <=> Pyruvate + NADH + H+ (R00703, EC 1.1.1.27). Catalysed by L-lactate dehydrogenase: ldh (ATE51_01268).
* Ethanol <=> Acetaldehyde. Ethanol + NADP+ <=> Acetaldehyde + NADPH + H+ (R00746, EC 1.1.1.2). Catalysed by alcohol dehydrogenase (NADP+): adhA (ATE51_00474).
* (R)-S-Lactoylglutathione => (R)-Lactate. (R)-S-Lactoylglutathione + H2O <=> Glutathione + (R)-Lactate (R01736, EC 3.1.2.6). Catalysed by hydroxyacylglutathione hydrolase: ATE51_02026.
* Methylglyoxal => Pyruvate. Methylglyoxal + NAD+ + H2O <=> Pyruvate + NADH + H+ (R00203, EC 1.2.1.22). Catalysed by lactaldehyde dehydrogenase / glycolaldehyde dehydrogenase: aldA (ATE51_03224).
* (S)-Lactaldehyde => (S)-Lactate. (S)-Lactaldehyde + NAD+ + H2O <=> (S)-Lactate + NADH + H+ (R01446, EC 1.2.1.22). Catalysed by lactaldehyde dehydrogenase / glycolaldehyde dehydrogenase: aldA.

## Modules complete in this genome
* Phosphate acetyltransferase-acetate kinase pathway, acetyl-CoA => acetate (M00579)
* Pyruvate oxidation, pyruvate => acetyl-CoA (M00307)
